One subsystem of AGORA2 Salmonella enterica subsp enterica serovar Montevideo str 414877, a genome-scale metabolic model of Salmonella enterica subsp enterica serovar Montevideo str 414877, version 2.01: 6 reactions and 16 genes.

1. Oxaloacetate Decarboxylase, EC 1.1.1.38, 1.1.1.40, 4.1.1.-, 4.1.1.3
   proton + Oxaloacetate => Carbon dioxide + Pyruvate  (cytosol)
   Genes: (SEEM877_RS24035 or SEEM877_RS36075) or (SEEM877_RS24040 or SEEM877_RS36080) or (SEEM877_RS36085 or SEEM877_RS24045)
   KEGG R00219; MetaNetX MNXR102097

2. Propanoate:CoA ligase (AMP-forming) irreversible
   ATP + proton + Propionate => Propinol adenylate + Diphosphate  (cytosol)
   Genes: WP_000083873.1 or SEEM877_RS33730

3. Propinol Adenylate:Coa Ligase (AMP-Forming) Ec:6.2.1.17 Ec:6.2.1.1
   Propinol adenylate + Coenzyme A <=> AMP + proton + Propanoyl-CoA  (cytosol)
   Genes: WP_000083873.1 or SEEM877_RS33730
   MetaNetX MNXR5630

4. ATP:(R)-Glycerate 3-Phosphotransferase Ec:2.7.1.31
   ATP + D-glycerate => 3-Phospho-D-glycerate + ADP + proton  (cytosol)
   Genes: (SEEM877_RS33110 or WP_000706486.1 or WP_001543411.1 or SEEM877_RS31420) or (SEEM877_RS29210 or SEEM877_RS31695 or WP_000789740.1)
   MetaNetX MNXR2756

5. Isocitrate:NADP+ Oxidoreductase (Decarboxylating) Ec:1.1.1.42
   Isocitrate + Nicotinamide adenine dinucleotide phosphate <=> oxalatosuccinate(3-) + proton + Nicotinamide adenine dinucleotide phosphate - reduced  (cytosol)
   Genes: SEEM877_RS30285
   KEGG R01899; MetaNetX MNXR105340

6. Oxalosuccinate:NADP+ Oxidoreductase (Decarboxylating) Ec:1.1.1.42
   oxalatosuccinate(3-) + proton => 2-Oxoglutarate + Carbon dioxide  (cytosol)
   Genes: SEEM877_RS30285
   KEGG R00268; MetaNetX MNXR105305

Subsystem: Unassigned